One subsystem of Path2Models BMID000000141078, a genome-scale metabolic model of Sanguibacter keddieii (strain ATCC 51767 / DSM 10542 / NCFB 3025 / ST-74): 6 reactions.
The model assigns no subsystems; reactions are grouped by the KEGG pathway of their KEGG reaction, so a group may be only a fragment of its pathway. Arrows are two-way because the pipeline did not curate directions.

1. 4,5:9,10-diseco-3-hydroxy-5,9,17-trioxoandrosta-1(10),2-diene-4-oate hydrolase ( (2Z,4Z)-2-hydroxyhexa-2,4-dienoate-forming), EC 3.7.1.17
   H2O + 3-Hydroxy-5,9,17-trioxo-4,5:9,10-disecoandrosta-1(10),2-dien-4-oate ⇌ H(+) + 2-Hydroxy-cis-hex-2,4-dienoate + 9,17-dioxo-1,2,3,4,10,19-hexanorandrostan-5-oate  (intracellular)
   KEGG R09883

2. 3,4-Dihydroxy-9,10-secoandrosta-1,3,5(10)-triene-9,17-dione:oxygen 4,5-oxidoreductase (decyclizing), EC 1.13.11.25
   H(+) + 3-Hydroxy-5,9,17-trioxo-4,5:9,10-disecoandrosta-1(10),2-dien-4-oate ⇌ 3,4-dihydroxy-9,10-secoandrosta-1,3,5(10)-triene-9,17-dione + dioxygen  (intracellular)
   KEGG R04597

3. 3-hydroxy-9,10-secoandrosta-1,3,5(10)-triene-9,17-dione,FMNH2:oxygen oxidoreductase, EC 1.14.14.12
   H(+) + H2O + 3,4-dihydroxy-9,10-secoandrosta-1,3,5(10)-triene-9,17-dione + flavin mononucleotide ⇌ FMNH2 + dioxygen + 3-hydroxy-9,10-secoandrosta-1,3,5(10)-triene-9,17-dione  (intracellular)
   KEGG R09819

4. R09885
   3-hydroxy-9,10-secoandrosta-1,3,5(10)-triene-9,17-dione ⇌ 9alpha-hydroxyandrosta-1,4-diene-3,17-dione  (intracellular)
   KEGG R09885

5. androsta-1,4-diene-3,17-dione,NADH:oxygen oxidoreductase (9alpha-hydroxylating), EC 1.14.13.142
   H2O + 9alpha-hydroxyandrosta-1,4-diene-3,17-dione + NAD(+) ⇌ H(+) + NADH(2-) + androsta-1,4-diene-3,17-dione + dioxygen  (intracellular)
   KEGG R09860

6. androstenedione:acceptor Delta1-oxidoreductase, EC 1.3.99.4
   androstenedione + an oxidized electron acceptor ⇌ AH2 + androsta-1,4-diene-3,17-dione  (intracellular)
   KEGG R09884

Subsystem: Steroid degradation